Organism: Desulfovibrio piger
Category: Metabolite Pathway / Metabolic
Propagated by homology from SMP0002076

## Description
Most bacteria, including Escherichia coli, are composed of murein which protects and stabilizes the cell wall. Over half of the murein is broken down by Escherichia coli and recycled for the next generation. The main muropeptide is GlcNAc-anhydro-N-acetylmuramic acid (anhMurNAc)-l-Ala-γ-d-Glu-meso-Dap-d-Ala which enters the cytoplasm by AmpG protein. The peptide is then released from the muropeptide. 1,6-Anhydro-N-acetylmuramic acid (anhMurNAc) is recycled by its conversion to N-acetylglucosamine-phosphate (GlcNAc-P). The sugar is phosphorylated by anhydro-N-acetylmuramic acid kinase (AnmK) to produce MurNAc-P. Etherase cleaves MurNAc-P to produce N-acetyl-D-glucosamine 6-phosphate. The product can undergo further degradation or be recycled into peptidoglycan monomers. The pathway's final product is a peptidoglycan biosynthesis precursor, UDP-N-acetyl-α-D-muramate. The enzyme muropeptide ligase (mpl), attaches the recovered Ala-Glu-DAP tripeptide to the precursor UDP-N-acetyl-α-D-muramate to return to the peptide to the peptidoglycan biosynthetic pathway to synthesize the cell wall.

Pathway: 1,6-Anhydro-N-acetylmuramic Acid Recycling (SMP0682343)